One subsystem of Pseudomonas putida KT2440 (matthiaskoenig/cy3sbml), a genome-scale metabolic model of Pseudomonas putida KT2440: 10 reactions and 9 genes.

1. 1-deoxy-D-xylulose 5-phosphate synthase, EC 2.2.1.7
   Glyceraldehyde 3-phosphate + H+ + Pyruvate -> CO2 + 1-deoxy-D-xylulose 5-phosphate  (cytosol)
   Genes: dxs

2. 1-deoxy-D-xylulose reductoisomerase, EC 1.1.1.267
   1-deoxy-D-xylulose 5-phosphate + H+ + NADPH -> 2-C-methyl-D-erythritol 4-phosphate + NADP+  (cytosol)
   Genes: dxr

3. 2-C-methyl-D-erythritol 4-phosphate cytidylyltransferase, EC 2.7.7.60
   2-C-methyl-D-erythritol 4-phosphate + CTP + H+ -> 4-(cytidine 5'-diphospho)-2-C-methyl-D-erythritol + Diphosphate  (cytosol)
   Genes: ispD

4. 4-(cytidine 5'-diphospho)-2-C-methyl-D-erythritol kinase, EC 2.7.1.148
   4-(cytidine 5'-diphospho)-2-C-methyl-D-erythritol + ATP -> 2-phospho-4-(cytidine 5'-diphospho)-2-C-methyl-D-erythritol + ADP + H+  (cytosol)
   Genes: ipk

5. 2-C-methyl-D-erythritol 2,4-cyclodiphosphate synthase, EC 4.6.1.12
   2-phospho-4-(cytidine 5'-diphospho)-2-C-methyl-D-erythritol -> 2-C-methyl-D-erythritol 2,4-cyclodiphosphate + CMP  (cytosol)
   Genes: ispF

6. 2C-methyl-D-erythritol 2,4 cyclodiphosphate dehydratase
   2-C-methyl-D-erythritol 2,4-cyclodiphosphate + H+ -> 1-hydroxy-2-methyl-2-(E)-butenyl 4-diphosphate + H2O  (cytosol)
   Genes: ispG

7. 1-hydroxy-2-methyl-2-(E)-butenyl 4-diphosphate reductase (ipdp), EC 1.17.1.2
   1-hydroxy-2-methyl-2-(E)-butenyl 4-diphosphate + H+ + NADH -> H2O + Isopentenyl diphosphate + NAD+  (cytosol)
   Genes: ispH

8. Dimethylallyltranstransferase, EC 2.5.1.1
   Dimethylallyl diphosphate + Isopentenyl diphosphate -> Geranyl diphosphate + Diphosphate  (cytosol)
   Genes: ispA

9. Geranyltranstransferase, EC 2.5.1.10
   Geranyl diphosphate + Isopentenyl diphosphate -> Farnesyl diphosphate + Diphosphate  (cytosol)
   Genes: ispA

10. Isopentenyl-diphosphate D-isomerase, EC 5.3.3.2
   Isopentenyl diphosphate <-> Dimethylallyl diphosphate  (cytosol)
   Genes: PP_0565

Genes: ipk, ispA, dxr, dxs, PP_0565, ispH, ispG, ispF, ispD

Subsystem: Steroid biosynthesis